Pathway: Biosynthesis of secondary metabolites - Rhizobium anhuiense bv. trifolii (part 3 of 3)
KEGG pathway raw01110
Organism: Rhizobium anhuiense bv. trifolii (Prokaryotes > Bacteria > Alphaproteobacteria > Rhizobium)
Projected from a reference pathway through KEGG orthologs, so not all of it need apply to this organism.

Further reactions
  sn-Glycerol 3-phosphate <=> Glycerone phosphate. sn-Glycerol 3-phosphate + NAD+ <=> Glycerone phosphate + NADH + H+ (R00842, EC 1.1.1.94). Catalysed by glycerol-3-phosphate dehydrogenase (NAD(P)+): NE851_31660.
  sn-Glycerol 3-phosphate <=> Glycerone phosphate. sn-Glycerol 3-phosphate + NADP+ <=> Glycerone phosphate + NADPH + H+ (R00844, EC 1.1.1.94). Catalysed by glycerol-3-phosphate dehydrogenase (NAD(P)+): NE851_31660.
  sn-Glycerol 3-phosphate <=> Glycerone phosphate. sn-Glycerol 3-phosphate + FAD <=> Glycerone phosphate + FADH2 (R00848, EC 1.1.5.3). Catalysed by glycerol-3-phosphate dehydrogenase: glpD (NE851_04890), NE851_34950.
  sn-Glycerol 3-phosphate <=> 1-Acyl-sn-glycerol 3-phosphate. Acyl phosphate + sn-Glycerol 3-phosphate <=> 1-Acyl-sn-glycerol 3-phosphate + Orthophosphate (R12241, EC 2.3.1.275). Catalysed by acyl phosphate:glycerol-3-phosphate acyltransferase: plsY (NE851_18470), plsY (NE851_21000).
  D-Ribulose 5-phosphate <=> D-Xylulose 5-phosphate (R01529, EC 5.1.3.1). Catalysed by ribulose-phosphate 3-epimerase: NE851_01000, rpe (NE851_21920), NE851_31990.
  2-Polyprenyl-6-methoxyphenol <=> 2-Polyprenyl-6-methoxy-1,4-benzoquinone. 2-Polyprenyl-6-methoxyphenol + Oxygen <=> 2-Polyprenyl-6-methoxy-1,4-benzoquinone + H2O (R08773, EC 1.14.13.-). Catalysed by 2-octaprenyl-6-methoxyphenol hydroxylase: NE851_08870, NE851_20370.
  2-Polyprenyl-6-methoxy-1,4-benzoquinone <=> 2-Polyprenyl-3-methyl-6-methoxy-1,4-benzoquinone. 2-Polyprenyl-6-methoxy-1,4-benzoquinone + S-Adenosyl-L-methionine <=> 2-Polyprenyl-3-methyl-6-methoxy-1,4-benzoquinone + S-Adenosyl-L-homocysteine (R08774). Catalysed by demethylmenaquinone methyltransferase / 2-methoxy-6-polyprenyl-1,4-benzoquinol methylase: ubiE.
  D-Fructose 1,6-bisphosphate <=> Glycerone phosphate + D-Glyceraldehyde 3-phosphate (R01068, EC 4.1.2.13). Catalysed by fructose-bisphosphate aldolase, class I: NE851_29240; fructose-bisphosphate aldolase, class I: NE851_31960.
  D-Glyceraldehyde 3-phosphate <=> Glycerone phosphate (R01015, EC 5.3.1.1). Catalysed by triosephosphate isomerase (TIM): tpiA (NE851_21450).
  D-Glyceraldehyde 3-phosphate <=> 3-Phospho-D-glyceroyl phosphate. D-Glyceraldehyde 3-phosphate + Orthophosphate + NAD+ <=> 3-Phospho-D-glyceroyl phosphate + NADH + H+ (R01061, EC 1.2.1.12). Catalysed by glyceraldehyde 3-phosphate dehydrogenase (phosphorylating): gap (NE851_29215).
  D-Glyceraldehyde 3-phosphate + D-Fructose 6-phosphate <=> D-Erythrose 4-phosphate + D-Xylulose 5-phosphate. D-Fructose 6-phosphate + D-Glyceraldehyde 3-phosphate <=> D-Erythrose 4-phosphate + D-Xylulose 5-phosphate (R01067, EC 2.2.1.1). Catalysed by transketolase: NE851_22480, NE851_22485, tkt (NE851_29210), NE851_32590, NE851_32595, NE851_33275, NE851_33280.
  D-Glyceraldehyde 3-phosphate + Sedoheptulose 7-phosphate <=> D-Xylulose 5-phosphate + D-Ribose 5-phosphate. Sedoheptulose 7-phosphate + D-Glyceraldehyde 3-phosphate <=> D-Ribose 5-phosphate + D-Xylulose 5-phosphate (R01641, EC 2.2.1.1). Catalysed by transketolase: NE851_22480, NE851_22485, tkt, NE851_32590, NE851_32595, NE851_33275, NE851_33280.
  D-Ribose 5-phosphate <=> 5-Phospho-alpha-D-ribose 1-diphosphate. ATP + D-Ribose 5-phosphate <=> AMP + 5-Phospho-alpha-D-ribose 1-diphosphate (R01049, EC 2.7.6.1). Catalysed by ribose-phosphate pyrophosphokinase: NE851_26820.
  D-Ribose 5-phosphate <=> D-Ribulose 5-phosphate (R01056, EC 5.3.1.6). Catalysed by ribose 5-phosphate isomerase A: rpiA (NE851_22395); ribose 5-phosphate isomerase B: rpiB (NE851_11500).
  D-Glyceraldehyde 3-phosphate + Sedoheptulose 7-phosphate <=> D-Erythrose 4-phosphate + D-Fructose 6-phosphate. Sedoheptulose 7-phosphate + D-Glyceraldehyde 3-phosphate <=> D-Erythrose 4-phosphate + D-Fructose 6-phosphate (R08575, EC 2.2.1.2). Catalysed by transaldolase: tal (NE851_30260).
  D-Fructose 6-phosphate <=> D-Fructose 1,6-bisphosphate. Diphosphate + D-Fructose 6-phosphate <=> Orthophosphate + D-Fructose 1,6-bisphosphate (R00764, EC 2.7.1.90). Catalysed by diphosphate-dependent phosphofructokinase: NE851_26065.
  2-Oxoadipate <=> Glutaryl-CoA. 2-Oxoadipate + CoA + NAD+ <=> Glutaryl-CoA + CO2 + NADH + H+ (R01933, EC 1.2.1.-). Catalysed by dihydrolipoyl dehydrogenase: lpdA; 2-oxoglutarate dehydrogenase E2 component (dihydrolipoamide succinyltransferase): odhB.
  Glutaryl-CoA <=> Crotonoyl-CoA. Glutaryl-CoA + Electron-transferring flavoprotein <=> Crotonoyl-CoA + Reduced electron-transferring flavoprotein + CO2 (R02488, EC 1.3.8.6). Catalysed by glutaryl-CoA dehydrogenase: NE851_03645.
  Deacetylcephalosporin C <=> Cephalosporin C. Cephalosporin C + H2O <=> Deacetylcephalosporin C + Acetate (R03062, EC 3.1.1.41). Catalysed by cephalosporin-C deacetylase: NE851_24000.
  Indole <=> L-Tryptophan. L-Serine + Indole <=> L-Tryptophan + H2O (R00674, EC 4.2.1.20). Catalysed by tryptophan synthase alpha chain: trpA; tryptophan synthase beta chain: trpB.
  Shikimate <=> 3-Dehydroshikimate. Shikimate + PQQ <=> 3-Dehydroshikimate + PQQH2 (R02415, EC 1.1.5.8). Catalysed by quinate dehydrogenase (quinone): NE851_28700.
  L-Arginine <=> Urea + L-Ornithine. L-Arginine + H2O <=> L-Ornithine + Urea (R00551, EC 3.5.3.1). Catalysed by arginase: rocF (NE851_31220).
  Urea <=> Urea-1-carboxylate. ATP + Urea + HCO3- <=> ADP + Orthophosphate + Urea-1-carboxylate (R00774, EC 6.3.4.6). Catalysed by urea/guanidine carboxylase: uca (NE851_04165).
  Urea-1-carboxylate <=> CO2. Urea-1-carboxylate + H2O <=> 2 CO2 + 2 Ammonia (R00005, EC 3.5.1.54). Catalysed by allophanate hydrolase: atzF (NE851_04160).
  L-Arginine <=> L-Citrulline. L-Arginine + H2O <=> L-Citrulline + Ammonia (R00552, EC 3.5.3.6). Catalysed by arginine deiminase: arcA (NE851_23875).
  L-Arginine <=> Agmatine. L-Arginine <=> Agmatine + CO2 (R00566, EC 4.1.1.19). Catalysed by arginine decarboxylase: NE851_23845.
  Agmatine <=> Putrescine. Agmatine + H2O <=> Putrescine + Urea (R01157, EC 3.5.3.11). Catalysed by agmatinase: speB (NE851_04060), speB (NE851_18130), NE851_20995.
  Propanoyl-CoA <=> (S)-Methylmalonyl-CoA. ATP + Propanoyl-CoA + HCO3- <=> ADP + Orthophosphate + (S)-Methylmalonyl-CoA (R01859, EC 6.4.1.3). Catalysed by propionyl-CoA carboxylase alpha subunit: NE851_21695; propionyl-CoA carboxylase beta subunit: NE851_21725.
  Prephenate <=> 3-(4-Hydroxyphenyl)pyruvate. Prephenate + NAD+ <=> 3-(4-Hydroxyphenyl)pyruvate + CO2 + NADH + H+ (R01728, EC 1.3.1.12). Catalysed by cyclohexadieny/prephenate dehydrogenase: NE851_30965.
  Isocitrate <=> Oxalosuccinate. Isocitrate + NADP+ <=> Oxalosuccinate + NADPH + H+ (R01899, EC 1.1.1.42). Catalysed by isocitrate dehydrogenase: NE851_07450, NE851_22100.
  Oxalosuccinate <=> 2-Oxoglutarate. Oxalosuccinate <=> 2-Oxoglutarate + CO2 (R00268, EC 1.1.1.42). Catalysed by isocitrate dehydrogenase: NE851_07450, NE851_22100.
  (S)-Malate <=> Fumarate. (S)-Malate <=> Fumarate + H2O (R01082, EC 4.2.1.2). Catalysed by fumarate hydratase, class I: NE851_22425; fumarate hydratase, class II: fumC (NE851_22415).
  D-Glucose 1-phosphate <=> alpha-D-Glucose 6-phosphate (R00959, EC 5.4.2.2). Catalysed by phosphoglucomutase: NE851_29850.
  alpha-D-Glucose 6-phosphate <=> beta-D-Glucose 6-phosphate (R02739, EC 5.3.1.9). Catalysed by glucose-6-phosphate isomerase: pgi (NE851_12490).
  beta-D-Glucose 6-phosphate <=> D-Glucono-1,5-lactone 6-phosphate. beta-D-Glucose 6-phosphate + NADP+ <=> D-Glucono-1,5-lactone 6-phosphate + NADPH + H+ (R02736, EC 1.1.1.363, 1.1.1.49). Catalysed by glucose-6-phosphate 1-dehydrogenase: zwf (NE851_13765), zwf (NE851_16160).
  D-Glucono-1,5-lactone 6-phosphate <=> 6-Phospho-D-gluconate. D-Glucono-1,5-lactone 6-phosphate + H2O <=> 6-Phospho-D-gluconate (R02035, EC 3.1.1.31). Catalysed by 6-phosphogluconolactonase: pgl (NE851_13760).
  6-Phospho-D-gluconate <=> D-Ribulose 5-phosphate. 6-Phospho-D-gluconate + NADP+ <=> D-Ribulose 5-phosphate + CO2 + NADPH + H+ (R01528, EC 1.1.1.44). Catalysed by 6-phosphogluconate dehydrogenase: gndA (NE851_22985), gnd (NE851_29170).
  6-Phospho-D-gluconate <=> D-Ribulose 5-phosphate. 6-Phospho-D-gluconate + NAD+ <=> D-Ribulose 5-phosphate + CO2 + NADH + H+ (R10221, EC 1.1.1.343). Catalysed by 6-phosphogluconate dehydrogenase: gndA, gnd.
  beta-D-Glucose 6-phosphate <=> D-Glucono-1,5-lactone 6-phosphate. beta-D-Glucose 6-phosphate + NAD+ <=> D-Glucono-1,5-lactone 6-phosphate + NADH + H+ (R10907, EC 1.1.1.363). Catalysed by glucose-6-phosphate 1-dehydrogenase: zwf.
  alpha-D-Glucose 6-phosphate <=> beta-D-Fructose 6-phosphate (R02740, EC 5.3.1.9). Catalysed by glucose-6-phosphate isomerase: pgi.
  alpha-D-Glucose 6-phosphate <=> D-Fructose 6-phosphate (R13199, EC 5.3.1.9). Catalysed by glucose-6-phosphate isomerase: pgi.
  D-Glucose 1-phosphate <=> D-Glucose 6-phosphate (R08639, EC 5.4.2.2). Catalysed by phosphoglucomutase: NE851_29850.
  D-Glucose 6-phosphate <=> D-Glucose. ATP + D-Glucose <=> ADP + D-Glucose 6-phosphate (R00299, EC 2.7.1.2). Catalysed by glucokinase: NE851_10905; glucokinase: NE851_01005, NE851_31995.
  D-Glucono-1,5-lactone <=> D-Gluconic acid. D-Glucono-1,5-lactone + H2O <=> D-Gluconic acid (R01519, EC 3.1.1.17). Catalysed by gluconolactonase: NE851_06275, NE851_06455, NE851_30440.
  D-Gluconic acid <=> 6-Phospho-D-gluconate. ATP + D-Gluconic acid <=> ADP + 6-Phospho-D-gluconate (R01737, EC 2.7.1.12). Catalysed by gluconokinase: NE851_06480, NE851_13940.
  D-Glucose <=> D-Glucono-1,5-lactone. D-Glucose + Ubiquinone <=> D-Glucono-1,5-lactone + Ubiquinol (R06620, EC 1.1.5.2). Catalysed by quinoprotein glucose dehydrogenase: NE851_16325.
  D-Glucose 6-phosphate <=> D-Fructose 6-phosphate (R00771, EC 5.3.1.9). Catalysed by glucose-6-phosphate isomerase: pgi.
  1D-myo-Inositol 3-phosphate <=> myo-Inositol. 1D-myo-Inositol 3-phosphate + H2O <=> myo-Inositol + Orthophosphate (R01187, EC 3.1.3.25). Catalysed by myo-inositol-1(or 4)-monophosphatase: NE851_02480, NE851_04310, NE851_04470, NE851_14455, NE851_29310.
  myo-Inositol <=> 2,4,6/3,5-Pentahydroxycyclohexanone. myo-Inositol + NAD+ <=> 2,4,6/3,5-Pentahydroxycyclohexanone + NADH + H+ (R01183, EC 1.1.1.18). Catalysed by myo-inositol 2-dehydrogenase / D-chiro-inositol 1-dehydrogenase: NE851_00265, iolG (NE851_27555).
  Starch <=> D-Glucose 1-phosphate. Starch + Orthophosphate <=> Amylose + D-Glucose 1-phosphate (R02111, EC 2.4.1.1). Catalysed by glycogen phosphorylase: NE851_29830; 4-alpha-glucanotransferase: malQ (NE851_34810).
  Starch <=> Maltose + Dextrin. Starch <=> Dextrin + Maltose (R02112, EC 3.2.1.1). Catalysed by maltose alpha-D-glucosyltransferase / alpha-amylase: treS (NE851_34725).
  Maltodextrin <=> Maltose. Maltodextrin + H2O <=> Maltose (R11262, EC 3.2.1.1). Catalysed by maltose alpha-D-glucosyltransferase / alpha-amylase: treS.
  L-Homoserine <=> O-Succinyl-L-homoserine. Succinyl-CoA + L-Homoserine <=> CoA + O-Succinyl-L-homoserine (R01777, EC 2.3.1.46). Catalysed by homoserine O-succinyltransferase/O-acetyltransferase: metA (NE851_09085).
  Succinate <=> Succinyl-CoA. ATP + Succinate + CoA <=> ADP + Orthophosphate + Succinyl-CoA (R00405, EC 6.2.1.5). Catalysed by succinyl-CoA synthetase alpha subunit: sucD (NE851_31480); succinyl-CoA synthetase beta subunit: sucC (NE851_31490).
  Succinate <=> Fumarate. Quinone + Succinate <=> Hydroquinone + Fumarate (R02164, EC 1.3.5.1). Catalysed by succinate dehydrogenase flavoprotein subunit: sdhA (NE851_31515); succinate dehydrogenase iron-sulfur subunit: NE851_31510; succinate dehydrogenase cytochrome b subunit: sdhC (NE851_31525); succinate dehydrogenase membrane anchor subunit: sdhD (NE851_31520).
  Succinate <=> Succinyl-CoA. Succinyl-CoA + Acetate <=> Acetyl-CoA + Succinate (R10343, EC 2.8.3.18). Catalysed by succinyl-CoA:acetate CoA-transferase: NE851_10435.
  L-Threonine <=> Glycine. L-Threonine <=> Glycine + Acetaldehyde (R00751, EC 4.1.2.48). Catalysed by threonine aldolase: NE851_29600.
  L-Threonine <=> 2-Oxobutanoate. L-Threonine <=> 2-Oxobutanoate + Ammonia (R00996, EC 4.3.1.19). Catalysed by threonine dehydratase: ilvA, NE851_29440, eutB; L-serine/L-threonine ammonia-lyase: NE851_09545.
  Penicillin <=> Penicilloic acid. Penicillin + H2O <=> Penicilloic acid (R06363, EC 3.5.2.6). Catalysed by beta-lactamase class A: NE851_05060, bla (NE851_16320).
  Fe-coproporphyrin III <=> Coproporphyrin III. Fe-coproporphyrin III + 2 H+ <=> Coproporphyrin III + Fe2+ (R11329, EC 4.99.1.9). Catalysed by protoporphyrin/coproporphyrin ferrochelatase: hemH.
  Aminofructose 6-phosphate <=> Iminoerythrose 4-phosphate. Aminofructose 6-phosphate + D-Ribose 5-phosphate <=> Iminoerythrose 4-phosphate + Sedoheptulose 7-phosphate (R06590, EC 2.2.1.1). Catalysed by transketolase: NE851_22480, NE851_22485, tkt, NE851_32590, NE851_32595, NE851_33275, NE851_33280.
  Cadaverine <=> 5-Aminopentanal. Cadaverine + H2O + Oxygen <=> 5-Aminopentanal + Ammonia + Hydrogen peroxide (R06740, EC 1.4.3.21). Catalysed by primary-amine oxidase: NE851_24650.
  AMP <=> ADP. ATP + AMP <=> 2 ADP (R00127, EC 2.7.4.3). Catalysed by adenylate kinase: NE851_00790, NE851_18755.
  IMP <=> 1-(5'-Phosphoribosyl)-5-formamido-4-imidazolecarboxamide. IMP + H2O <=> 1-(5'-Phosphoribosyl)-5-formamido-4-imidazolecarboxamide (R01127, EC 3.5.4.10). Catalysed by phosphoribosylaminoimidazolecarboxamide formyltransferase / IMP cyclohydrolase: purH (NE851_09625).
  IMP <=> Xanthosine 5'-phosphate. IMP + NAD+ + H2O <=> Xanthosine 5'-phosphate + NADH + H+ (R01130, EC 1.1.1.205). Catalysed by IMP dehydrogenase: guaB (NE851_14170).
  Xanthosine 5'-phosphate <=> Xanthine. Xanthosine 5'-phosphate + Diphosphate <=> Xanthine + 5-Phospho-alpha-D-ribose 1-diphosphate (R02142, EC 2.4.2.22, 2.4.2.8). Catalysed by hypoxanthine phosphoribosyltransferase: hpt (NE851_30920); xanthine phosphoribosyltransferase: gpt (NE851_19075).
  Xanthosine 5'-phosphate <=> Xanthosine. Xanthosine 5'-phosphate + H2O <=> Xanthosine + Orthophosphate (R02719, EC 3.1.3.5). Catalysed by 5'/3'-nucleotidase: surE (NE851_19580); 5'-nucleotidase / UDP-sugar diphosphatase: NE851_29545.
  Xanthosine <=> Xanthine. Xanthosine + Orthophosphate <=> Xanthine + alpha-D-Ribose 1-phosphate (R02297, EC 2.4.2.1). Catalysed by purine-nucleoside phosphorylase: NE851_11010.
  Sulfate <=> Adenylyl sulfate. ATP + Sulfate <=> Diphosphate + Adenylyl sulfate (R00529, EC 2.7.7.4). Catalysed by sulfate adenylyltransferase subunit 1: cysN (NE851_15875); sulfate adenylyltransferase subunit 2: cysD (NE851_15880).
  N-Acetylornithine <=> L-Ornithine. N-Acetylornithine + H2O <=> Acetate + L-Ornithine (R00669, EC 3.5.1.16). Catalysed by acetylornithine deacetylase: argE (NE851_34250).
  Ethanol <=> Acetaldehyde. Ethanol + NADP+ <=> Acetaldehyde + NADPH + H+ (R00746, EC 1.1.1.2). Catalysed by alcohol dehydrogenase (NADP+): NE851_20615, NE851_25490.
  Ethanol <=> Acetaldehyde. Ethanol + NAD+ <=> Acetaldehyde + NADH + H+ (R00754, EC 1.1.1.1). Catalysed by S-(hydroxymethyl)glutathione dehydrogenase / alcohol dehydrogenase: NE851_07295, NE851_21700, NE851_32490, NE851_33955; alcohol dehydrogenase, propanol-preferring: adhP (NE851_10420), NE851_10460, NE851_16195.
  5-Phosphoribosylamine <=> 5-Phospho-alpha-D-ribose 1-diphosphate. 5-Phosphoribosylamine + Diphosphate + L-Glutamate <=> L-Glutamine + 5-Phospho-alpha-D-ribose 1-diphosphate + H2O (R01072, EC 2.4.2.14). Catalysed by amidophosphoribosyltransferase: purF (NE851_17455).
  L-Leucine <=> 4-Methyl-2-oxopentanoate. L-Leucine + 2-Oxoglutarate <=> 4-Methyl-2-oxopentanoate + L-Glutamate (R01090, EC 2.6.1.42). Catalysed by branched-chain amino acid aminotransferase: NE851_16200, NE851_25425.
  Butanoyl-CoA <=> Crotonoyl-CoA. Butanoyl-CoA + FAD <=> FADH2 + Crotonoyl-CoA (R01175, EC 1.3.8.1, 1.3.8.7). Catalysed by butyryl-CoA dehydrogenase: NE851_00495; acyl-CoA dehydrogenase: NE851_06400, NE851_09035.
  alpha-D-Glucose <=> beta-D-Glucose (R01602, EC 5.1.3.3). Catalysed by aldose 1-epimerase: NE851_09080, NE851_30385.
  beta-D-Glucose <=> beta-D-Glucose 6-phosphate. ATP + beta-D-Glucose <=> ADP + beta-D-Glucose 6-phosphate (R01600, EC 2.7.1.2). Catalysed by glucokinase: NE851_10905; glucokinase: NE851_01005, NE851_31995.
  Apo-[acyl-carrier protein] <=> Acyl-carrier protein. CoA + Apo-[acyl-carrier protein] <=> Adenosine 3',5'-bisphosphate + Acyl-carrier protein (R01625, EC 2.7.8.7). Catalysed by holo-[acyl-carrier protein] synthase: acpS (NE851_17265).
  alpha-D-Glucose <=> alpha-D-Glucose 6-phosphate. ATP + alpha-D-Glucose <=> ADP + alpha-D-Glucose 6-phosphate (R01786, EC 2.7.1.2). Catalysed by glucokinase: NE851_10905; glucokinase: NE851_01005, NE851_31995.
  (S)-3-Hydroxybutanoyl-CoA <=> Acetoacetyl-CoA. (S)-3-Hydroxybutanoyl-CoA + NAD+ <=> Acetoacetyl-CoA + NADH + H+ (R01975, EC 1.1.1.35). Catalysed by 3-hydroxyacyl-CoA dehydrogenase / enoyl-CoA hydratase / 3-hydroxybutyryl-CoA epimerase: NE851_12950.
  N-Acetylornithine <=> N-Acetyl-L-glutamate 5-semialdehyde. N-Acetylornithine + 2-Oxoglutarate <=> N-Acetyl-L-glutamate 5-semialdehyde + L-Glutamate (R02283, EC 2.6.1.11). Catalysed by acetylornithine/N-succinyldiaminopimelate aminotransferase: NE851_12685.
  Prunasin <=> Mandelonitrile. Prunasin + H2O <=> Mandelonitrile + D-Glucose (R02558, EC 3.2.1.21). Catalysed by beta-glucosidase: NE851_01835, NE851_32930; beta-glucosidase: NE851_30095.
  (R,R)-Butane-2,3-diol <=> (R)-Acetoin. (R,R)-Butane-2,3-diol + NAD+ <=> (R)-Acetoin + NADH + H+ (R02946, EC 1.1.1.4). Catalysed by meso-butanediol dehydrogenase / (S,S)-butanediol dehydrogenase / diacetyl reductase: NE851_22515.
  Prunasin <=> Amygdalin. Prunasin + D-Glucose <=> Amygdalin + H2O (R02985, EC 3.2.1.21). Catalysed by beta-glucosidase: NE851_01835, NE851_32930; beta-glucosidase: NE851_30095.
  (S)-3-Hydroxybutanoyl-CoA <=> Crotonoyl-CoA. (S)-3-Hydroxybutanoyl-CoA <=> Crotonoyl-CoA + H2O (R03026, EC 4.2.1.150, 4.2.1.17). Catalysed by enoyl-CoA hydratase: NE851_11825; short-chain-enoyl-CoA hydratase: NE851_08195, NE851_18900; 3-hydroxyacyl-CoA dehydrogenase / enoyl-CoA hydratase / 3-hydroxybutyryl-CoA epimerase: NE851_12950.
  (S)-2-Methylbutanoyl-CoA <=> 2-Methylbut-2-enoyl-CoA. (S)-2-Methylbutanoyl-CoA + Acceptor <=> 2-Methylbut-2-enoyl-CoA + Reduced acceptor (R03172, EC 1.3.8.1, 1.3.8.7). Catalysed by butyryl-CoA dehydrogenase: NE851_00495; acyl-CoA dehydrogenase: NE851_06400, NE851_09035.
  Links (S)-2-Methylbutanoyl-CoA and CoA. (S)-2-Methylbutanoyl-CoA + Enzyme N6-(dihydrolipoyl)lysine <=> CoA + [Dihydrolipoyllysine-residue (2-methylpropanoyl)transferase] S-(2-methylbutanoyl)dihydrolipoyllysine (R03174, EC 2.3.1.168). Catalysed by 2-oxoisovalerate dehydrogenase E2 component (dihydrolipoyl transacylase): NE851_00510.
  (S,S)-Butane-2,3-diol <=> (S)-Acetoin. (S,S)-Butane-2,3-diol + NAD+ <=> (S)-Acetoin + NADH + H+ (R03707, EC 1.1.1.76). Catalysed by meso-butanediol dehydrogenase / (S,S)-butanediol dehydrogenase / diacetyl reductase: NE851_22515.
  5-Phosphoribosylamine <=> 5'-Phosphoribosylglycinamide. ATP + 5-Phosphoribosylamine + Glycine <=> ADP + Orthophosphate + 5'-Phosphoribosylglycinamide (R04144, EC 6.3.4.13). Catalysed by phosphoribosylamine---glycine ligase: purD (NE851_14670).
  5'-Phosphoribosylglycinamide <=> 5'-Phosphoribosyl-N-formylglycinamide. 10-Formyltetrahydrofolate + 5'-Phosphoribosylglycinamide <=> Tetrahydrofolate + 5'-Phosphoribosyl-N-formylglycinamide (R04325, EC 2.1.2.2). Catalysed by phosphoribosylglycinamide formyltransferase 1: purN (NE851_17760).
  5'-Phosphoribosyl-N-formylglycinamide <=> 2-(Formamido)-N1-(5'-phosphoribosyl)acetamidine. ATP + 5'-Phosphoribosyl-N-formylglycinamide + L-Glutamine + H2O <=> ADP + Orthophosphate + 2-(Formamido)-N1-(5'-phosphoribosyl)acetamidine + L-Glutamate (R04463, EC 6.3.5.3). Catalysed by phosphoribosylformylglycinamidine synthase subunit PurS: purS (NE851_21965); phosphoribosylformylglycinamidine synthase subunit PurQ / glutaminase: purQ; phosphoribosylformylglycinamidine synthase subunit PurL: purL (NE851_22000).
  2-(Formamido)-N1-(5'-phosphoribosyl)acetamidine <=> Aminoimidazole ribotide. ATP + 2-(Formamido)-N1-(5'-phosphoribosyl)acetamidine <=> ADP + Orthophosphate + Aminoimidazole ribotide (R04208, EC 6.3.3.1). Catalysed by phosphoribosylformylglycinamidine cyclo-ligase: purM (NE851_17765).
  Aminoimidazole ribotide <=> 5-Carboxyamino-1-(5-phospho-D-ribosyl)imidazole. ATP + Aminoimidazole ribotide + HCO3- <=> ADP + Orthophosphate + 5-Carboxyamino-1-(5-phospho-D-ribosyl)imidazole (R07404, EC 6.3.4.18). Catalysed by 5-(carboxyamino)imidazole ribonucleotide synthase: NE851_29405.
  5-Carboxyamino-1-(5-phospho-D-ribosyl)imidazole <=> 1-(5-Phospho-D-ribosyl)-5-amino-4-imidazolecarboxylate (R07405, EC 5.4.99.18). Catalysed by 5-(carboxyamino)imidazole ribonucleotide mutase: purE (NE851_29400).
  1-(5-Phospho-D-ribosyl)-5-amino-4-imidazolecarboxylate <=> 1-(5'-Phosphoribosyl)-5-amino-4-(N-succinocarboxamide)-imidazole. ATP + 1-(5-Phospho-D-ribosyl)-5-amino-4-imidazolecarboxylate + L-Aspartate <=> ADP + Orthophosphate + 1-(5'-Phosphoribosyl)-5-amino-4-(N-succinocarboxamide)-imidazole (R04591, EC 6.3.2.6). Catalysed by phosphoribosylaminoimidazole-succinocarboxamide synthase: NE851_21960, NE851_28805.
  1-(5'-Phosphoribosyl)-5-amino-4-(N-succinocarboxamide)-imidazole <=> 1-(5'-Phosphoribosyl)-5-amino-4-imidazolecarboxamide. 1-(5'-Phosphoribosyl)-5-amino-4-(N-succinocarboxamide)-imidazole <=> Fumarate + 1-(5'-Phosphoribosyl)-5-amino-4-imidazolecarboxamide (R04559, EC 4.3.2.2). Catalysed by adenylosuccinate lyase: purB (NE851_21935).
  1-(5'-Phosphoribosyl)-5-amino-4-imidazolecarboxamide <=> 1-(5'-Phosphoribosyl)-5-formamido-4-imidazolecarboxamide. 10-Formyltetrahydrofolate + 1-(5'-Phosphoribosyl)-5-amino-4-imidazolecarboxamide <=> Tetrahydrofolate + 1-(5'-Phosphoribosyl)-5-formamido-4-imidazolecarboxamide (R04560, EC 2.1.2.3). Catalysed by phosphoribosylaminoimidazolecarboxamide formyltransferase / IMP cyclohydrolase: purH.
  (2S,3S)-3-Hydroxy-2-methylbutanoyl-CoA <=> 2-Methylacetoacetyl-CoA. (2S,3S)-3-Hydroxy-2-methylbutanoyl-CoA + NAD+ <=> 2-Methylacetoacetyl-CoA + NADH + H+ (R04203, EC 1.1.1.35). Catalysed by 3-hydroxyacyl-CoA dehydrogenase / enoyl-CoA hydratase / 3-hydroxybutyryl-CoA epimerase: NE851_12950.
  (2S,3S)-3-Hydroxy-2-methylbutanoyl-CoA <=> 2-Methylbut-2-enoyl-CoA. (2S,3S)-3-Hydroxy-2-methylbutanoyl-CoA <=> 2-Methylbut-2-enoyl-CoA + H2O (R04204, EC 4.2.1.17). Catalysed by enoyl-CoA hydratase: NE851_11825; 3-hydroxyacyl-CoA dehydrogenase / enoyl-CoA hydratase / 3-hydroxybutyryl-CoA epimerase: NE851_12950.
  2-Octaprenyl-6-methoxy-1,4-benzoquinone <=> 2-Octaprenyl-3-methyl-6-methoxy-1,4-benzoquinone. 2-Octaprenyl-6-methoxy-1,4-benzoquinone + S-Adenosyl-L-methionine <=> 2-Octaprenyl-3-methyl-6-methoxy-1,4-benzoquinone + S-Adenosyl-L-homocysteine (R04990). Catalysed by demethylmenaquinone methyltransferase / 2-methoxy-6-polyprenyl-1,4-benzoquinol methylase: ubiE.
  2-Octaprenyl-3-methyl-5-hydroxy-6-methoxy-1,4-benzoquinone <=> Ubiquinone-8. 2-Octaprenyl-3-methyl-5-hydroxy-6-methoxy-1,4-benzoquinone + S-Adenosyl-L-methionine <=> Ubiquinone-8 + S-Adenosyl-L-homocysteine (R05614, EC 2.1.1.64). Catalysed by 2-polyprenyl-6-hydroxyphenyl methylase / 3-demethylubiquinone-9 3-methyltransferase: ubiG.
  meso-2,3-Butanediol <=> (R)-Acetoin. meso-2,3-Butanediol + NAD+ <=> (R)-Acetoin + NADH + H+ (R10505, EC 1.1.1.-). Catalysed by meso-butanediol dehydrogenase / (S,S)-butanediol dehydrogenase / diacetyl reductase: NE851_22515.
  UDP-glucose <=> D-Glucose 1-phosphate. UTP + D-Glucose 1-phosphate <=> Diphosphate + UDP-glucose (R00289, EC 2.7.7.9). Catalysed by UTP--glucose-1-phosphate uridylyltransferase: galU (NE851_29575).
  D-Fructose <=> D-Fructose 6-phosphate. ATP + D-Fructose <=> ADP + D-Fructose 6-phosphate (R00760, EC 2.7.1.4). Catalysed by fructokinase: NE851_12480.
  Sucrose <=> D-Fructose. Sucrose + H2O <=> D-Fructose + D-Glucose (R00801, EC 3.2.1.20, 3.2.1.26). Catalysed by alpha-glucosidase: NE851_13740, NE851_27185; beta-fructofuranosidase: NE851_06290.
  UDP-glucose <=> alpha,alpha'-Trehalose 6-phosphate. UDP-glucose + alpha-D-Glucose 6-phosphate <=> UDP + alpha,alpha'-Trehalose 6-phosphate (R02737, EC 2.4.1.15). Catalysed by trehalose 6-phosphate synthase: otsA (NE851_12485).
  alpha,alpha'-Trehalose 6-phosphate <=> alpha,alpha-Trehalose. alpha,alpha'-Trehalose 6-phosphate + H2O <=> alpha,alpha-Trehalose + Orthophosphate (R02778, EC 3.1.3.12). Catalysed by trehalose 6-phosphate phosphatase: otsB (NE851_06925).
  Links UDP-glucose and UDP-6-sulfoquinovose. UDP-glucose + Sulfite <=> UDP-6-sulfoquinovose + H2O (R05775, EC 3.13.1.1). Catalysed by UDP-sulfoquinovose synthase: NE851_29055.
  (S)-3-Methyl-2-oxopentanoic acid + Enzyme N6-(lipoyl)lysine <=> [Dihydrolipoyllysine-residue (2-methylpropanoyl)transferase] S-(2-methylbutanoyl)dihydrolipoyllysine + CO2 (R04225, EC 1.2.4.4). Catalysed by 2-oxoisovalerate dehydrogenase E1 component subunit alpha: NE851_00500; 2-oxoisovalerate dehydrogenase E1 component subunit beta: NE851_00505.
  Prephytoene diphosphate <=> all-trans-Phytoene + Diphosphate (R07270, EC 2.5.1.32). Catalysed by 15-cis-phytoene synthase: NE851_19615.
  Enzyme N6-(dihydrolipoyl)lysine + NAD+ <=> Enzyme N6-(lipoyl)lysine + NADH + H+ (R07618, EC 1.8.1.4). Catalysed by dihydrolipoyl dehydrogenase: lpdA.

Other genes on the map
  ppdK (NE851_15255): pyruvate, phosphate dikinase [K01006; EC 2.7.9.1]
  plsX (NE851_17950): phosphate acyltransferase PlsX [K03621; EC 2.3.1.274]

Modules complete in this genome
  Valine/isoleucine biosynthesis, pyruvate => valine / 2-oxobutanoate => isoleucine (M00019)
  Cysteine biosynthesis, serine => cysteine (M00021)
  Shikimate pathway, phosphoenolpyruvate + erythrose-4P => chorismate (M00022)
  Tryptophan biosynthesis, chorismate => tryptophan (M00023)
  Phenylalanine biosynthesis, chorismate => phenylpyruvate => phenylalanine (M00024)
  Histidine biosynthesis, PRPP => histidine (M00026)
  Tyrosine biosynthesis, chorismate => arogenate => tyrosine (M00040)
  Glyoxylate cycle (M00012)
  Threonine biosynthesis, aspartate => homoserine => threonine (M00018)
  Trehalose biosynthesis, D-glucose-1P => trehalose (M00565)
  Leucine biosynthesis, 2-oxoisovalerate => 2-oxoisocaproate (M00432)
  dTDP-L-Rha biosynthesis, Glc-1P => dTDP-L-Rha (M00793)
